One subsystem of Lactobacillus plantarum IPLA88 (Tjmoutinho/Lactobacillus), a genome-scale metabolic model of Lactiplantibacillus plantarum IPLA88: 16 reactions and 15 genes.
The model file names no subsystems; reactions are grouped by the subsystem or pathway that their identifiers have in BiGG, VMH, KEGG or MetaCyc, so a group may be only a fragment of its pathway.

1. ATP:shikimate 3-phosphotransferase, EC 2.7.1.71
   ATP + Shikimate ⇌ ADP + H+ + 3-phosphoshikimate  (cytosol)
   Genes: 1328309_._5_._peg_._985

2. Phosphoenolpyruvate:3-phosphoshikimate 5-O-(1-carboxyvinyl)-transferase, EC 2.5.1.19
   Phosphoenolpyruvate + 3-phosphoshikimate → Phosphate + 5-O--1-Carboxyvinyl-3-phosphoshikimate  (cytosol)

3. 5-O-(1-Carboxyvinyl)-3-phosphoshikimate phosphate-lyase (chorismate-forming), EC 4.2.3.5
   5-O--1-Carboxyvinyl-3-phosphoshikimate → Phosphate + Chorismate  (cytosol)
   Genes: 1328309_._5_._peg_._989

4. Chorismate pyruvate-lyase (amino-accepting), EC 4.1.3.27
   L-Glutamine + Chorismate → Pyruvate + L-Glutamate + H+ + Anthranilate  (cytosol)
   Genes: 1328309_._5_._peg_._2261

5. N-(5-Phospho-D-ribosyl)anthranilate:pyrophosphate phosphoribosyl-transferase, EC 2.4.2.18
   Anthranilate + PRPP → PPi + H+ + N-5-phosphoribosyl-anthranilate  (cytosol)
   Genes: 1328309_._5_._peg_._2259

6. N-(5-Phospho-beta-D-ribosyl)anthranilate ketol-isomerase, EC 5.3.1.24
   N-5-phosphoribosyl-anthranilate ⇌ 1-(2-carboxyphenylamino)-1-deoxyribulose 5-phosphate  (cytosol)
   Genes: 1328309_._5_._peg_._2257

7. 1-(2-Carboxyphenylamino)-1-deoxy-D-ribulose-5-phosphate carboxy-lyase(cyclizing), EC 4.1.1.48
   H+ + 1-(2-carboxyphenylamino)-1-deoxyribulose 5-phosphate → H2O + CO2 + Indoleglycerol phosphate  (cytosol)
   Genes: 1328309_._5_._peg_._2258

8. (1S,2R)-1-C-(indol-3-yl)glycerol 3-phosphate D-glyceraldehyde-3-phosphate-lyase, EC 4.1.2.8, 4.2.1.20
   Indoleglycerol phosphate ⇌ Glyceraldehyde3-phosphate + indol  (cytosol)
   Genes: 1328309_._5_._peg_._2255 and 1328309_._5_._peg_._2256

9. L-serine hydro-lyase (adding indole; L-tryptophan-forming), EC 4.2.1.122, 4.2.1.20
   L-Serine + indol → H2O + L-Tryptophan  (cytosol)
   Genes: 1328309_._5_._peg_._2255 and 1328309_._5_._peg_._2256

10. chorismate pyruvate-lyase (amino-accepting; anthranilate-forming), EC 4.1.3.27
   NH3 + Chorismate → H2O + Pyruvate + H+ + Anthranilate  (cytosol)
   Genes: 1328309_._5_._peg_._2261

11. Prephenate:NAD+ oxidoreductase(decarboxylating), EC 1.3.1.12
   NAD + Prephenate → NADH + CO2 + p-hydroxyphenylpyruvate  (cytosol)
   Genes: 1328309_._5_._peg_._986

12. Prephenate:NADP+ oxidoreductase(decarboxylating), EC 1.3.1.13
   NADP + Prephenate → NADPH + CO2 + p-hydroxyphenylpyruvate  (cytosol)
   Genes: 1328309_._5_._peg_._986

13. Shikimate:NADP+ 3-oxidoreductase, EC 1.1.1.25, 1.1.1.282
   NADP + Shikimate ⇌ NADPH + H+ + 3-Dehydroshikimate  (cytosol)
   Genes: 1328309_._5_._peg_._234 or 1328309_._5_._peg_._237 or 1328309_._5_._peg_._238

14. Phosphoenolpyruvate:D-erythrose-4-phosphate C-(1-carboxyvinyl)transferase (phosphate hydrolysing, 2-carboxy-2-oxoethyl-forming), EC 2.5.1.54, 4.1.2.15
   H2O + Phosphoenolpyruvate + D-Erythrose4-phosphate → Phosphate + DAHP  (cytosol)
   Genes: 1328309_._5_._peg_._1959

15. 2-Dehydro-3-deoxy-D-arabino-heptonate 7-phosphate phosphate-lyase (cyclyzing), EC 4.2.3.4
   DAHP → Phosphate + 5-Dehydroquinate  (cytosol)
   Genes: 1328309_._5_._peg_._1960

16. 3-Dehydroquinate hydro-lyase, EC 4.2.1.10
   5-Dehydroquinate → H2O + 3-Dehydroshikimate  (cytosol)
   Genes: 1328309_._5_._peg_._233

Subsystem: Phenylalanine, tyrosine and tryptophan biosynthesis